KBase model GCF_000294515.1: Exchange and demand reactions
Organism: Nocardiopsis alba ATCC BAA-2165
111 reactions.

Boundary reactions, extracellular space, leaves the system: Gly-Gln; ARSENOBETAINE; Amylotriose; BET; Gly-Cys; GABA; Cytosine; D-Mannitol; L-methionine R-oxide; Sulfoacetate; hexanesulfonate; Acetoacetate; Gly-Met; Taurine; Maltohexaose; L-Cysteate; gly-asp-L; Vitamin B12; N-Acetyl-D-glucosamine; Butyro-betaine; Fumarate; Butyrate; Gly-Phe; Ornithine; Thyminose; Glycerol-3-phosphate; Isethionate; Thiamin; D-Methionine; Sorbitol; Hg2+; Sucrose; Maltose; Nitrite; MOPS; Ala-His; Uracil; Ursin; Cys-Gly; Ala-Gln; L-Valine; Cd2+; Cbl; L-alanylglycine; Ala-Leu; BIOT; L-Methionine S-oxide; L-Glutamate; GLUM; Pb; L-Methionine; PAN; Allantoin; CO2; Succinate; Vitamin B12r; L-Arginine; Gly-Tyr; (R)-3-Hydroxybutanoate; ala-L-asp-L; Gly-Leu; methanesulfonate; ala-L-glu-L; L-Lysine; Nitrate; gly-glu-L; met-L-ala-L; Malonate; L-Leucine; 4-Hydroxy-benzylalcohol; D-Ribose; gly-pro-L; Glycerol; TRHL; L-Proline; 2-keto-3-deoxygluconate; ethanesulfonate; Salicin; L-Isoleucine; Dulcose; D-Mannose; L-Lactate; XAN; HYXN; butanesulfonate; Choline; ala-L-Thr-L; crotonobetaine; Fe(III)dicitrate; gly-asn-L; Citrate; D-Fructose.
Boundary reactions, extracellular space, both ways: Ca2+; O2; H+; Sulfate; Mn2+; Cl-; fe3; K+; Co2+; Phosphate; Cu2+; Zn2+; Mg; D-Glucose; NH3; Na+; H2O.
Boundary reactions, cytosol, leaves the system: Biomass; S-Adenosyl-4-methylthio-2-oxobutanoate.